One subsystem of AGORA2 Streptococcus agalactiae GB00904, a genome-scale metabolic model of Streptococcus agalactiae GB00904, version 2.01: 6 reactions and 5 genes.

1. ATP:1D-Myo-Inositol-1, 3, 4, 6-Tetrakisphosphate 5-Phosphotransferase, EC 2.7.1.140
   ATP + myo-inositol 1,3,4,6-tetrakisphosphate(8-) => ADP + H+ + myo-inositol 1,3,4,5,6-pentakisphosphate(10-)  (cytosol)
   Genes: SAG0354_RS118645 or WP_000604238.1

2. myo-Inositol-hexakisphosphate 6-phosphohydrolase
   H2O + myo-inositol hexakisphosphate(12-) <=> myo-inositol 1,3,4,5,6-pentakisphosphate(10-) + phosphate  (cytosol)
   Genes: SAG0354_RS121595

3. Myo-Inositol 1-Phosphatase, EC 3.1.3.25
   H2O + 1D-myo-inositol 1-phosphate(2-) => myo-inositol + phosphate  (cytosol)
   Genes: SAG0354_RS117075

4. Myo-Inositol 3-Phosphatase, EC 3.1.3.25
   H2O + 1D-myo-inositol 3-phosphate(2-) => myo-inositol + phosphate  (cytosol)
   Genes: SAG0354_RS117075

5. Myo-Inositol 4-Phosphatase, EC 3.1.3.25
   H2O + 1D-myo-inositol 4-phosphate(2-) => myo-inositol + phosphate  (cytosol)
   Genes: SAG0354_RS117075

6. ATP:1-phosphatidyl-1D-myo-inositol-4-phosphate 5-phosphotransferase
   ATP + 1-phosphatidyl-1D-myo-inositol 4-phosphate(3-) <=> ADP + H+ + phosphatidylinositol 4,5-bisphosphate  (cytosol)
   Genes: QOR44_RS03075

Genes: SAG0354_RS118645, WP_000604238.1, SAG0354_RS117075, SAG0354_RS121595, QOR44_RS03075

Subsystem: Inositol phosphate metabolism